Fatty Acid Degradation in Francisella tularensis subsp. holarctica
Subsystem of 119857.297 (emmamglass/PATHGENN), a genome-scale metabolic model of Francisella tularensis subsp. holarctica. It holds 8 reactions and 7 genes.
The model file names no subsystems; reactions are grouped by the subsystem or pathway that their identifiers have in BiGG, VMH, KEGG or MetaCyc, so a group may be only a fragment of its pathway.
Identifiers like ftc:DA46_321 are KEGG genes, often of other species, which seem to stand in for this genome's matching genes.

1. primary_alcohol:NAD+ oxidoreductase (rxn05871_c), EC 1.1.1.1, 1.1.1.71
   1-Alcohol + NAD <=> RCHO + NADH + H+  (cytosol)
   Genes: ftc:DA46_321 or ftn:FTN_0409 or ftm:FTM_0472

2. Aldehyde:NAD+ oxidoreductase (rxn15053_c), EC 1.2.1.3, 1.2.1.5
   H2O + NAD + RCHO <=> Fatty acid + NADH + 2 H+  (cytosol)
   Genes: ftu:FTT_0552

3. Butanoyl-CoA:oxygen 2-oxidoreductase (rxn31412_c), EC 1.3.3.6, 1.3.8.1, 1.3.99.-
   FAD + Butyryl-CoA <=> Crotonyl-CoA + FADH2  (cytosol)
   Genes: fth:FTH_0585

4. Probable Enoyl-Coa Hydratase/Isomerase (rxn34630_c), EC 4.2.1.-, 4.2.1.17, 4.2.1.55
   Crotonyl-CoA + H2O <=> (S)-3-Hydroxybutyryl-CoA  (cytosol)
   Genes: dex:HWD60_13890

5. Long-Chain-3-Hydroxyacyl-Coa Dehydrogenase (rxn27455_c), EC 1.1.1.211, 1.1.1.35
   NAD + (S)-3-Hydroxybutyryl-CoA <=> Acetoacetyl-CoA + NADH + H+  (cytosol)
   Genes: fth:FTH_0584

6. Lauroyl-CoA:(acceptor) 2,3-oxidoreductase (rxn31441_c), EC 1.3.3.6, 1.3.99.-, 1.3.99.13
   FADH2 + (2E)-Dodecenoyl-CoA => FAD + Lauroyl-CoA  (cytosol)
   Genes: fth:FTH_0585

7. Octanoyl-CoA:oxygen 2-oxidoreductase (rxn31439_c), EC 1.3.3.6, 1.3.99.-, 1.3.99.13
   FADH2 + (2E)-Octenoyl-CoA => FAD + Octanoyl-CoA  (cytosol)
   Genes: fth:FTH_0585

8. Decanoyl-CoA:(acceptor) 2,3-oxidoreductase (rxn31451_c), EC 1.3.3.6, 1.3.99.-, 1.3.99.13
   FADH2 + (2E)-Decenoyl-CoA => FAD + Decanoyl-CoA  (cytosol)
   Genes: fth:FTH_0585

Genes: ftc:DA46_321, ftn:FTN_0409, ftm:FTM_0472, dex:HWD60_13890, fth:FTH_0584, ftu:FTT_0552, fth:FTH_0585